iSynCJ816-glu (hongzhonglu/AlphaGEM): Fructose and mannose metabolism
Organism: an organism or community that the file does not name
3 reactions and 5 genes.
The model file names no subsystems; reactions are grouped by the subsystem or pathway that their identifiers have in BiGG, VMH, KEGG or MetaCyc, so a group may be only a fragment of its pathway.

1. Mannose 1 phosphate guanylyltransferase (rhea_15229_c), EC 2.7.7.13
   GTP C10H12N5O14P3 + H+ + D-Mannose 1-phosphate -> GDP-D-mannose + Diphosphate  (cytosol)
   Genes: SGL_RS17400 or SGL_RS11220

2. GDP-L-fucose synthase (rhea_18885_c), EC 1.1.1.271
   GDP-4-dehydro-6-deoxy-D-mannose + H+ + NADPH <-> GDP-L-fucose + NADP+  (cytosol)
   Genes: SGL_RS01900

3. D Fructose 1 phosphate D glyceraldehyde 3 phosphate lyase (rhea_30851_c), EC 4.1.2.13
   D-Fructose 1-phosphate <-> Dihydroxyacetone phosphate + D-Glyceraldehyde  (cytosol)
   Genes: SGL_RS13385 or SGL_RS11345